A KEGG organism pathway
Organism: Campylobacter coli 15-537360 (Prokaryotes > Bacteria > Campylobacterota > Campylobacter)
Derived from the reference map by orthology, which does not show that the pathway is active here.

## Reaction sequence 1
1) Pyruvate => (S)-2-Acetolactate. (S)-2-Acetolactate + CO2 <=> 2 Pyruvate (R00226, EC 2.2.1.6). Catalysed by acetolactate synthase I/II/III large subunit: N149_1082, N149_1238; acetolactate synthase I/III small subunit: ilvN (N149_1237).
2) (S)-2-Acetolactate <=> 3-Hydroxy-3-methyl-2-oxobutanoic acid (R05071, EC 1.1.1.86). Catalysed by ketol-acid reductoisomerase: ilvC (N149_0602).
3) 3-Hydroxy-3-methyl-2-oxobutanoic acid => (R)-2,3-Dihydroxy-3-methylbutanoate. (R)-2,3-Dihydroxy-3-methylbutanoate + NADP+ <=> 3-Hydroxy-3-methyl-2-oxobutanoic acid + NADPH + H+ (R04440, EC 1.1.1.86). Catalysed by ketol-acid reductoisomerase: ilvC.
  Alternative to steps 2-3: (S)-2-Acetolactate => (R)-2,3-Dihydroxy-3-methylbutanoate. (R)-2,3-Dihydroxy-3-methylbutanoate + NADP+ <=> (S)-2-Acetolactate + NADPH + H+ (R04439, EC 1.1.1.86). Catalysed by ketol-acid reductoisomerase: ilvC.
4) (R)-2,3-Dihydroxy-3-methylbutanoate => 3-Methyl-2-oxobutanoic acid. (R)-2,3-Dihydroxy-3-methylbutanoate <=> 3-Methyl-2-oxobutanoic acid + H2O (R04441, EC 4.2.1.9). Catalysed by dihydroxy-acid dehydratase: ilvD (N149_0015).
5) 3-Methyl-2-oxobutanoic acid <=> L-Valine. L-Valine + 2-Oxoglutarate <=> 3-Methyl-2-oxobutanoic acid + L-Glutamate (R01214, EC 2.6.1.42). Catalysed by branched-chain amino acid aminotransferase: ilvE (N149_0258).
6) New starting compound: 2-Oxobutanoate => (S)-2-Aceto-2-hydroxybutanoate. Pyruvate + 2-Oxobutanoate <=> (S)-2-Aceto-2-hydroxybutanoate + CO2 (R08648, EC 2.2.1.6). Catalysed by acetolactate synthase I/II/III large subunit: N149_1082, N149_1238; acetolactate synthase I/III small subunit: ilvN.
7) (S)-2-Aceto-2-hydroxybutanoate <=> (R)-3-Hydroxy-3-methyl-2-oxopentanoate (R05069, EC 1.1.1.86). Catalysed by ketol-acid reductoisomerase: ilvC.
8) (R)-3-Hydroxy-3-methyl-2-oxopentanoate => (R)-2,3-Dihydroxy-3-methylpentanoate. (R)-2,3-Dihydroxy-3-methylpentanoate + NADP+ <=> (R)-3-Hydroxy-3-methyl-2-oxopentanoate + NADPH + H+ (R05068, EC 1.1.1.86). Catalysed by ketol-acid reductoisomerase: ilvC.
9) (R)-2,3-Dihydroxy-3-methylpentanoate => (S)-3-Methyl-2-oxopentanoic acid. (R)-2,3-Dihydroxy-3-methylpentanoate <=> (S)-3-Methyl-2-oxopentanoic acid + H2O (R05070, EC 4.2.1.9). Catalysed by dihydroxy-acid dehydratase: ilvD.
10) (S)-3-Methyl-2-oxopentanoic acid <=> L-Isoleucine. L-Isoleucine + 2-Oxoglutarate <=> (S)-3-Methyl-2-oxopentanoic acid + L-Glutamate (R02199, EC 2.6.1.42). Catalysed by branched-chain amino acid aminotransferase: ilvE.

## Reaction sequence 2
1) L-Aspartate => 4-Phospho-L-aspartate. ATP + L-Aspartate <=> ADP + 4-Phospho-L-aspartate (R00480, EC 2.7.2.4). Catalysed by aspartate kinase: N149_1230.
2) 4-Phospho-L-aspartate => L-Aspartate 4-semialdehyde. L-Aspartate 4-semialdehyde + Orthophosphate + NADP+ <=> 4-Phospho-L-aspartate + NADPH + H+ (R02291, EC 1.2.1.11). Catalysed by aspartate-semialdehyde dehydrogenase: N149_0958.
3) L-Aspartate 4-semialdehyde => (2S,4S)-4-Hydroxy-2,3,4,5-tetrahydrodipicolinate. L-Aspartate 4-semialdehyde + Pyruvate <=> (2S,4S)-4-Hydroxy-2,3,4,5-tetrahydrodipicolinate + H2O (R10147, EC 4.3.3.7). Catalysed by 4-hydroxy-tetrahydrodipicolinate synthase: N149_0748.
4) (2S,4S)-4-Hydroxy-2,3,4,5-tetrahydrodipicolinate => 2,3,4,5-Tetrahydrodipicolinate. 2,3,4,5-Tetrahydrodipicolinate + NAD+ + H2O <=> (2S,4S)-4-Hydroxy-2,3,4,5-tetrahydrodipicolinate + NADH + H+ (R04198, EC 1.17.1.8). Catalysed by 4-hydroxy-tetrahydrodipicolinate reductase: N149_0209. Alternatively: 2,3,4,5-Tetrahydrodipicolinate + NADP+ + H2O <=> (2S,4S)-4-Hydroxy-2,3,4,5-tetrahydrodipicolinate + NADPH + H+ (R04199, EC 1.17.1.8). Catalysed by 4-hydroxy-tetrahydrodipicolinate reductase: N149_0209.
5) 2,3,4,5-Tetrahydrodipicolinate => N-Succinyl-2-L-amino-6-oxoheptanedioate. Succinyl-CoA + 2,3,4,5-Tetrahydrodipicolinate + H2O <=> CoA + N-Succinyl-2-L-amino-6-oxoheptanedioate (R04365, EC 2.3.1.117). Catalysed by 2,3,4,5-tetrahydropyridine-2,6-dicarboxylate N-succinyltransferase: N149_0155.
6) N-Succinyl-2-L-amino-6-oxoheptanedioate => N-Succinyl-LL-2,6-diaminoheptanedioate. N-Succinyl-LL-2,6-diaminoheptanedioate + 2-Oxoglutarate <=> N-Succinyl-2-L-amino-6-oxoheptanedioate + L-Glutamate (R04475, EC 2.6.1.17). Catalysed by acetylornithine/N-succinyldiaminopimelate aminotransferase: N149_0223.
7) N-Succinyl-LL-2,6-diaminoheptanedioate => LL-2,6-Diaminoheptanedioate. N-Succinyl-LL-2,6-diaminoheptanedioate + H2O <=> Succinate + LL-2,6-Diaminoheptanedioate (R02734, EC 3.5.1.18). Catalysed by succinyl-diaminopimelate desuccinylase: dapE (N149_0984).
8) LL-2,6-Diaminoheptanedioate <=> meso-2,6-Diaminoheptanedioate (R02735, EC 5.1.1.7). Catalysed by diaminopimelate epimerase: N149_1474.
9) meso-2,6-Diaminoheptanedioate => L-Lysine. meso-2,6-Diaminoheptanedioate <=> L-Lysine + CO2 (R00451, EC 4.1.1.20). Catalysed by diaminopimelate decarboxylase: lysA (N149_0310).

## Reaction sequence 3
1) 5-Phospho-alpha-D-ribose 1-diphosphate => 1-(5-Phospho-D-ribosyl)-ATP. 1-(5-Phospho-D-ribosyl)-ATP + Diphosphate <=> ATP + 5-Phospho-alpha-D-ribose 1-diphosphate (R01071, EC 2.4.2.17). Catalysed by ATP phosphoribosyltransferase: hisG (N149_0163).
2) 1-(5-Phospho-D-ribosyl)-ATP => Phosphoribosyl-AMP. 1-(5-Phospho-D-ribosyl)-ATP + H2O <=> Phosphoribosyl-AMP + Diphosphate (R04035, EC 3.6.1.31). Catalysed by phosphoribosyl-AMP cyclohydrolase / phosphoribosyl-ATP pyrophosphohydrolase: N149_0157.
3) Phosphoribosyl-AMP => 5-(5-Phospho-D-ribosylaminoformimino)-1-(5-phosphoribosyl)-imidazole-4-carboxamide. Phosphoribosyl-AMP + H2O <=> 5-(5-Phospho-D-ribosylaminoformimino)-1-(5-phosphoribosyl)-imidazole-4-carboxamide (R04037, EC 3.5.4.19). Catalysed by phosphoribosyl-AMP cyclohydrolase / phosphoribosyl-ATP pyrophosphohydrolase: N149_0157.
4) 5-(5-Phospho-D-ribosylaminoformimino)-1-(5-phosphoribosyl)-imidazole-4-carboxamide <=> N-(5'-Phospho-D-1'-ribulosylformimino)-5-amino-1-(5''-phospho-D-ribosyl)-4-imidazolecarboxamide (R04640, EC 5.3.1.16). Catalysed by phosphoribosylformimino-5-aminoimidazole carboxamide ribotide isomerase: hisA (N149_0159).
5) N-(5'-Phospho-D-1'-ribulosylformimino)-5-amino-1-(5''-phospho-D-ribosyl)-4-imidazolecarboxamide => D-erythro-1-(Imidazol-4-yl)glycerol 3-phosphate. N-(5'-Phospho-D-1'-ribulosylformimino)-5-amino-1-(5''-phospho-D-ribosyl)-4-imidazolecarboxamide + L-Glutamine <=> D-erythro-1-(Imidazol-4-yl)glycerol 3-phosphate + 1-(5'-Phosphoribosyl)-5-amino-4-imidazolecarboxamide + L-Glutamate (R04558, EC 4.3.2.10). Catalysed by imidazole glycerol-phosphate synthase subunit HisF: hisF (N149_0158), hisF (N149_1277); imidazole glycerol-phosphate synthase subunit HisH: hisH (N149_0160), hisH (N149_1278).
6) D-erythro-1-(Imidazol-4-yl)glycerol 3-phosphate => 3-(Imidazol-4-yl)-2-oxopropyl phosphate. D-erythro-1-(Imidazol-4-yl)glycerol 3-phosphate <=> 3-(Imidazol-4-yl)-2-oxopropyl phosphate + H2O (R03457, EC 4.2.1.19). Catalysed by imidazoleglycerol-phosphate dehydratase / histidinol-phosphatase: hisB (N149_0161).
7) 3-(Imidazol-4-yl)-2-oxopropyl phosphate => L-Histidinol phosphate. L-Histidinol phosphate + 2-Oxoglutarate <=> 3-(Imidazol-4-yl)-2-oxopropyl phosphate + L-Glutamate (R03243, EC 2.6.1.9). Catalysed by histidinol-phosphate aminotransferase: N149_0313.
8) L-Histidinol phosphate => L-Histidinol. L-Histidinol phosphate + H2O <=> L-Histidinol + Orthophosphate (R03013, EC 3.1.3.15). Catalysed by imidazoleglycerol-phosphate dehydratase / histidinol-phosphatase: hisB.
9) L-Histidinol => L-Histidinal. L-Histidinol + NAD+ <=> L-Histidinal + NADH + H+ (R03012, EC 1.1.1.23). Catalysed by histidinol dehydrogenase: hisD (N149_0162).
10) L-Histidinal => L-Histidine. L-Histidinal + H2O + NAD+ <=> L-Histidine + NADH + H+ (R01163, EC 1.1.1.23). Catalysed by histidinol dehydrogenase: hisD.

## Reaction sequence 4
1) Phosphoenolpyruvate + D-Erythrose 4-phosphate => 2-Dehydro-3-deoxy-D-arabino-heptonate 7-phosphate. Phosphoenolpyruvate + D-Erythrose 4-phosphate + H2O <=> 2-Dehydro-3-deoxy-D-arabino-heptonate 7-phosphate + Orthophosphate (R01826, EC 2.5.1.54). Catalysed by 3-deoxy-7-phosphoheptulonate synthase: N149_0670.
2) 2-Dehydro-3-deoxy-D-arabino-heptonate 7-phosphate => 3-Dehydroquinate. 2-Dehydro-3-deoxy-D-arabino-heptonate 7-phosphate <=> 3-Dehydroquinate + Orthophosphate (R03083, EC 4.2.3.4). Catalysed by 3-dehydroquinate synthase: N149_0941.
3) 3-Dehydroquinate => 3-Dehydroshikimate. 3-Dehydroquinate <=> 3-Dehydroshikimate + H2O (R03084, EC 4.2.1.10). Catalysed by 3-dehydroquinate dehydratase II: aroQ (N149_0064).
4) 3-Dehydroshikimate => Shikimate. Shikimate + NADP+ <=> 3-Dehydroshikimate + NADPH + H+ (R02413, EC 1.1.1.25). Catalysed by shikimate dehydrogenase: N149_0402.
5) Shikimate => Shikimate 3-phosphate. ATP + Shikimate <=> ADP + Shikimate 3-phosphate (R02412, EC 2.7.1.71). Catalysed by shikimate kinase: N149_0384.
6) Shikimate 3-phosphate => 5-O-(1-Carboxyvinyl)-3-phosphoshikimate. Phosphoenolpyruvate + Shikimate 3-phosphate <=> Orthophosphate + 5-O-(1-Carboxyvinyl)-3-phosphoshikimate (R03460, EC 2.5.1.19). Catalysed by 3-phosphoshikimate 1-carboxyvinyltransferase: aroA (N149_0870).
7) 5-O-(1-Carboxyvinyl)-3-phosphoshikimate => Chorismate. 5-O-(1-Carboxyvinyl)-3-phosphoshikimate <=> Chorismate + Orthophosphate (R01714, EC 4.2.3.5). Catalysed by chorismate synthase: aroC (N149_0119).

## Reaction sequence 5
1) Chorismate => Anthranilate. Chorismate + Ammonia <=> Anthranilate + Pyruvate + H2O (R00985, EC 4.1.3.27). Catalysed by anthranilate synthase component I: N149_0343; anthranilate synthase/phosphoribosyltransferase: trpD (N149_0344). Alternatively: Chorismate + L-Glutamine <=> Anthranilate + Pyruvate + L-Glutamate (R00986, EC 4.1.3.27). Catalysed by anthranilate synthase component I: N149_0343; anthranilate synthase/phosphoribosyltransferase: trpD.
2) Anthranilate => N-(5-Phospho-D-ribosyl)anthranilate. N-(5-Phospho-D-ribosyl)anthranilate + Diphosphate <=> Anthranilate + 5-Phospho-alpha-D-ribose 1-diphosphate (R01073, EC 2.4.2.18). Catalysed by anthranilate synthase/phosphoribosyltransferase: trpD.
3) N-(5-Phospho-D-ribosyl)anthranilate <=> 1-(2-Carboxyphenylamino)-1-deoxy-D-ribulose 5-phosphate (R03509, EC 5.3.1.24). Catalysed by phosphoribosylanthranilate isomerase: N149_0345.
4) 1-(2-Carboxyphenylamino)-1-deoxy-D-ribulose 5-phosphate => Indoleglycerol phosphate. 1-(2-Carboxyphenylamino)-1-deoxy-D-ribulose 5-phosphate <=> Indoleglycerol phosphate + CO2 + H2O (R03508, EC 4.1.1.48). Catalysed by indole-3-glycerol phosphate synthase: trpC (N149_0490).
5) Indoleglycerol phosphate => L-Tryptophan. L-Serine + Indoleglycerol phosphate <=> L-Tryptophan + D-Glyceraldehyde 3-phosphate + H2O (R02722, EC 4.2.1.20). Catalysed by tryptophan synthase alpha chain: N149_0347; tryptophan synthase beta chain: trpB (N149_0346).

## Reaction sequence 6
1) Glycerone phosphate <=> D-Glyceraldehyde 3-phosphate. D-Glyceraldehyde 3-phosphate <=> Glycerone phosphate (R01015, EC 5.3.1.1). Catalysed by triosephosphate isomerase (TIM): N149_1362.
2) D-Glyceraldehyde 3-phosphate <=> 3-Phospho-D-glyceroyl phosphate. D-Glyceraldehyde 3-phosphate + Orthophosphate + NAD+ <=> 3-Phospho-D-glyceroyl phosphate + NADH + H+ (R01061, EC 1.2.1.12). Catalysed by glyceraldehyde 3-phosphate dehydrogenase (phosphorylating): gap (N149_1364).
3) 3-Phospho-D-glyceroyl phosphate <=> 3-Phospho-D-glycerate. ATP + 3-Phospho-D-glycerate <=> ADP + 3-Phospho-D-glyceroyl phosphate (R01512, EC 2.7.2.3). Catalysed by phosphoglycerate kinase: pgk (N149_1363).
4) 3-Phospho-D-glycerate <=> 2-Phospho-D-glycerate. 2-Phospho-D-glycerate <=> 3-Phospho-D-glycerate (R01518, EC 5.4.2.12). Catalysed by 2,3-bisphosphoglycerate-independent phosphoglycerate mutase: N149_0432.
5) 2-Phospho-D-glycerate <=> Phosphoenolpyruvate. 2-Phospho-D-glycerate <=> Phosphoenolpyruvate + H2O (R00658, EC 4.2.1.11). Catalysed by enolase 1/2/3: N149_1626.
6) Phosphoenolpyruvate => Pyruvate. ATP + Pyruvate <=> ADP + Phosphoenolpyruvate (R00200, EC 2.7.1.40). Catalysed by pyruvate kinase: pyk (N149_0389).

## Reaction sequence 7
1) L-Aspartate => 4-Phospho-L-aspartate. Reaction R00480 (N149_1230), as in step 1 of reaction sequence 2.
2) 4-Phospho-L-aspartate => L-Aspartate 4-semialdehyde. Reaction R02291 (N149_0958), as in step 2 of reaction sequence 2.
3) L-Aspartate 4-semialdehyde => L-Homoserine. L-Homoserine + NAD+ <=> L-Aspartate 4-semialdehyde + NADH + H+ (R01773, EC 1.1.1.3). Catalysed by homoserine dehydrogenase: N149_1560. Alternatively: L-Homoserine + NADP+ <=> L-Aspartate 4-semialdehyde + NADPH + H+ (R01775, EC 1.1.1.3). Catalysed by homoserine dehydrogenase: N149_1560.
4) L-Homoserine => O-Phospho-L-homoserine. ATP + L-Homoserine <=> ADP + O-Phospho-L-homoserine (R01771, EC 2.7.1.39). Catalysed by homoserine kinase: N149_1576.
5) O-Phospho-L-homoserine => L-Threonine. O-Phospho-L-homoserine + H2O <=> L-Threonine + Orthophosphate (R01466, EC 4.2.3.1). Catalysed by threonine synthase: N149_0754.

## Reaction sequence 8
1) D-Fructose 6-phosphate + D-Glyceraldehyde 3-phosphate <=> D-Erythrose 4-phosphate + D-Xylulose 5-phosphate (R01067, EC 2.2.1.1). Catalysed by transketolase: tkt (N149_0108).
2) D-Erythrose 4-phosphate + D-Fructose 6-phosphate <=> Sedoheptulose 7-phosphate + D-Glyceraldehyde 3-phosphate. Sedoheptulose 7-phosphate + D-Glyceraldehyde 3-phosphate <=> D-Erythrose 4-phosphate + D-Fructose 6-phosphate (R08575, EC 2.2.1.2). Catalysed by transaldolase: N149_0276.
3) Sedoheptulose 7-phosphate + D-Glyceraldehyde 3-phosphate <=> D-Ribose 5-phosphate + D-Xylulose 5-phosphate (R01641, EC 2.2.1.1). Catalysed by transketolase: tkt.
4) D-Xylulose 5-phosphate <=> D-Ribulose 5-phosphate. D-Ribulose 5-phosphate <=> D-Xylulose 5-phosphate (R01529, EC 5.1.3.1). Catalysed by ribulose-phosphate 3-epimerase: rpe (N149_0448).
5) D-Ribulose 5-phosphate <=> D-Ribose 5-phosphate. D-Ribose 5-phosphate <=> D-Ribulose 5-phosphate (R01056, EC 5.3.1.6). Catalysed by ribose 5-phosphate isomerase B: rpiB (N149_0898).

## Reaction sequence 9
1) 3-Phospho-D-glycerate <=> 3-Phosphonooxypyruvate. 3-Phospho-D-glycerate + NAD+ <=> 3-Phosphonooxypyruvate + NADH + H+ (R01513, EC 1.1.1.95). Catalysed by D-3-phosphoglycerate dehydrogenase / 2-oxoglutarate reductase: N149_0866.
2) 3-Phosphonooxypyruvate <=> O-Phospho-L-serine. O-Phospho-L-serine + 2-Oxoglutarate <=> 3-Phosphonooxypyruvate + L-Glutamate (R04173, EC 2.6.1.52). Catalysed by phosphoserine aminotransferase: serC (N149_0325).
3) O-Phospho-L-serine => L-Serine. O-Phospho-L-serine + H2O <=> L-Serine + Orthophosphate (R00582, EC 3.1.3.3). Catalysed by phosphoserine phosphatase: serB (N149_0277).

## Reaction sequence 10
1) Oxaloacetate + Acetyl-CoA => Citrate. Citrate + CoA <=> Acetyl-CoA + H2O + Oxaloacetate (R00351, EC 2.3.3.1, 2.3.3.5). Catalysed by citrate synthase: N149_1634; 2-methylcitrate synthase: N149_0270.
2) Citrate => Isocitrate. Citrate <=> cis-Aconitate + H2O (R01325, EC 4.2.1.3). Catalysed by aconitate hydratase 2 / 2-methylisocitrate dehydratase: N149_0775. Then: Isocitrate <=> cis-Aconitate + H2O (R01900, EC 4.2.1.3). Catalysed by aconitate hydratase 2 / 2-methylisocitrate dehydratase: N149_0775. Alternatively: Citrate <=> Isocitrate (R01324, EC 4.2.1.3). Catalysed by aconitate hydratase 2 / 2-methylisocitrate dehydratase: N149_0775.
3) Isocitrate => 2-Oxoglutarate. Isocitrate + NADP+ <=> Oxalosuccinate + NADPH + H+ (R01899, EC 1.1.1.42). Catalysed by isocitrate dehydrogenase: N149_0520. Then: Oxalosuccinate <=> 2-Oxoglutarate + CO2 (R00268, EC 1.1.1.42). Catalysed by isocitrate dehydrogenase: N149_0520. Alternatively: Isocitrate + NADP+ <=> 2-Oxoglutarate + CO2 + NADPH + H+ (R00267, EC 1.1.1.42). Catalysed by isocitrate dehydrogenase: N149_0520.

## Reaction sequence 11
1) L-Glutamate => L-Glutamyl 5-phosphate. ATP + L-Glutamate <=> ADP + L-Glutamyl 5-phosphate (R00239, EC 2.7.2.11). Catalysed by glutamate 5-kinase: proB (N149_1617).
2) L-Glutamyl 5-phosphate => L-Glutamate 5-semialdehyde. L-Glutamate 5-semialdehyde + Orthophosphate + NADP+ <=> L-Glutamyl 5-phosphate + NADPH + H+ (R03313, EC 1.2.1.41). Catalysed by glutamate-5-semialdehyde dehydrogenase: N149_0542.
3) L-Glutamate 5-semialdehyde => (S)-1-Pyrroline-5-carboxylate. L-Glutamate 5-semialdehyde <=> (S)-1-Pyrroline-5-carboxylate + H2O (R03314). Non-enzymatic.
4) (S)-1-Pyrroline-5-carboxylate => L-Proline. L-Proline + NADP+ <=> (S)-1-Pyrroline-5-carboxylate + NADPH + H+ (R01251, EC 1.5.1.2). Catalysed by pyrroline-5-carboxylate reductase: N149_1017.

## Reaction sequence 12
1) Carbamoyl phosphate + L-Ornithine => L-Citrulline. Carbamoyl phosphate + L-Ornithine <=> Orthophosphate + L-Citrulline (R01398, EC 2.1.3.3). Catalysed by ornithine carbamoyltransferase: argF (N149_0927).
2) L-Citrulline + L-Aspartate => N-(L-Arginino)succinate. ATP + L-Citrulline + L-Aspartate <=> AMP + Diphosphate + N-(L-Arginino)succinate (R01954, EC 6.3.4.5). Catalysed by argininosuccinate synthase: N149_0630.
3) N-(L-Arginino)succinate => L-Arginine + Fumarate. N-(L-Arginino)succinate <=> Fumarate + L-Arginine (R01086, EC 4.3.2.1). Catalysed by argininosuccinate lyase: argH (N149_0904).

## Reaction sequence 13
1) L-Serine => O-Acetyl-L-serine. L-Serine + Acetyl-CoA <=> O-Acetyl-L-serine + CoA (R00586, EC 2.3.1.30). Catalysed by serine O-acetyltransferase: cysE (N149_0704).
2) O-Acetyl-L-serine + Hydrogen sulfide => L-Cysteine. O-Acetyl-L-serine + Hydrogen sulfide <=> L-Cysteine + Acetate (R00897, EC 2.5.1.47). Catalysed by cysteine synthase: cysK (N149_0886).

## Reaction sequence 14 (genes listed for only part of it)
1) L-Aspartate => 4-Phospho-L-aspartate. Reaction R00480 (N149_1230), as in step 1 of reaction sequence 2.
2) 4-Phospho-L-aspartate => L-Aspartate 4-semialdehyde. Reaction R02291 (N149_0958), as in step 2 of reaction sequence 2.
3) L-Aspartate 4-semialdehyde => L-Homoserine. Reaction R01773 (N149_1560), as in step 3 of reaction sequence 7. Alternatively: Reaction R01775 (N149_1560), as in step 3 of reaction sequence 7.
4) L-Homoserine => O-Succinyl-L-homoserine. Succinyl-CoA + L-Homoserine <=> CoA + O-Succinyl-L-homoserine (R01777, EC 2.3.1.46). Catalysed by homoserine O-succinyltransferase/O-acetyltransferase: metA (N149_1683).
5) O-Succinyl-L-homoserine => L-Cystathionine. Reaction R03260. No gene is listed for this step.
6) From the product of step 3: L-Homoserine => O-Phospho-L-homoserine. Reaction R01771 (N149_1576), as in step 4 of reaction sequence 7.
7) O-Phospho-L-homoserine => L-Cystathionine. Reaction R13363. No gene is listed for this step.
8) L-Cystathionine => L-Homocysteine. L-Cystathionine + H2O <=> L-Homocysteine + Ammonia + Pyruvate (R01286, EC 4.4.1.13). Catalysed by cysteine-S-conjugate beta-lyase: N149_1355.
9) L-Homocysteine => L-Methionine. 5-Methyltetrahydropteroyltri-L-glutamate + L-Homocysteine <=> Tetrahydropteroyltri-L-glutamate + L-Methionine (R04405, EC 2.1.1.14). Catalysed by 5-methyltetrahydropteroyltriglutamate--homocysteine methyltransferase: metE (N149_1141).

## Reaction sequence 15 (genes listed for only part of it)
1) L-Glutamate => N-Acetyl-L-glutamate. Acetyl-CoA + L-Glutamate <=> CoA + N-Acetyl-L-glutamate (R00259, EC 2.3.1.1). Catalysed by N-acetylglutamate synthase: N149_0221.
2) N-Acetyl-L-glutamate => N-Acetyl-L-glutamate 5-phosphate. ATP + N-Acetyl-L-glutamate <=> ADP + N-Acetyl-L-glutamate 5-phosphate (R02649, EC 2.7.2.8). Catalysed by acetylglutamate kinase: argB (N149_0222).
3) N-Acetyl-L-glutamate 5-phosphate => N-Acetyl-L-glutamate 5-semialdehyde. N-Acetyl-L-glutamate 5-semialdehyde + Orthophosphate + NADP+ <=> N-Acetyl-L-glutamate 5-phosphate + NADPH + H+ (R03443, EC 1.2.1.38). Catalysed by N-acetyl-gamma-glutamyl-phosphate reductase: N149_0220.
4) N-Acetyl-L-glutamate 5-semialdehyde => N-Acetylornithine. N-Acetylornithine + 2-Oxoglutarate <=> N-Acetyl-L-glutamate 5-semialdehyde + L-Glutamate (R02283, EC 2.6.1.11). Catalysed by acetylornithine/N-succinyldiaminopimelate aminotransferase: N149_0223.
5) N-Acetylornithine + Carbamoyl phosphate => N-Acetyl-L-citrulline. Reaction R07245. No gene is listed for this step.
6) N-Acetyl-L-citrulline => L-Citrulline. Reaction R09107. No gene is listed for this step.
7) L-Citrulline + L-Aspartate => N-(L-Arginino)succinate. Reaction R01954 (N149_0630), as in step 2 of reaction sequence 12.
8) N-(L-Arginino)succinate => L-Arginine + Fumarate. Reaction R01086 (argH), as in step 3 of reaction sequence 12.

## Reaction sequence 16
1) Chorismate <=> Prephenate (R01715, EC 5.4.99.5). Catalysed by chorismate mutase / prephenate dehydratase: pheA (N149_0312).
2) Prephenate => 3-(4-Hydroxyphenyl)pyruvate. Prephenate + NAD+ <=> 3-(4-Hydroxyphenyl)pyruvate + CO2 + NADH + H+ (R01728, EC 1.3.1.12). Catalysed by prephenate dehydrogenase: N149_1580.
3) 3-(4-Hydroxyphenyl)pyruvate => L-Tyrosine. L-Tyrosine + 2-Oxoglutarate <=> 3-(4-Hydroxyphenyl)pyruvate + L-Glutamate (R00734, EC 2.6.1.1, 2.6.1.9). Catalysed by aspartate aminotransferase: N149_0703; histidinol-phosphate aminotransferase: N149_0313.

## Reaction sequence 17 (genes listed for only part of it)
1) Pyruvate => (R)-2-Methylmalate. Reaction R07399. No gene is listed for this step.
2) (R)-2-Methylmalate => 2-Methylmaleate. (R)-2-Methylmalate <=> 2-Methylmaleate + H2O (R03896, EC 4.2.1.35). Catalysed by 3-isopropylmalate/(R)-2-methylmalate dehydratase large subunit: leuC (N149_1674); 3-isopropylmalate/(R)-2-methylmalate dehydratase small subunit: leuD (N149_1673).
3) 2-Methylmaleate => D-erythro-3-Methylmalate. 2-Methylmaleate + H2O <=> D-erythro-3-Methylmalate (R03898, EC 4.2.1.35). Catalysed by 3-isopropylmalate/(R)-2-methylmalate dehydratase large subunit: leuC; 3-isopropylmalate/(R)-2-methylmalate dehydratase small subunit: leuD.
4) D-erythro-3-Methylmalate => 2-Oxobutanoate. 2-Oxobutanoate + CO2 + NADH + H+ <=> D-erythro-3-Methylmalate + NAD+ (R00994, EC 1.1.1.85). Catalysed by 3-isopropylmalate dehydrogenase: leuB (N149_1675).

## Further reactions
  L-Threonine => 2-Oxobutanoate. L-Threonine <=> 2-Oxobutanoate + Ammonia (R00996, EC 4.3.1.19). Catalysed by threonine dehydratase: N149_0768.
  L-Methionine => S-Adenosyl-L-methionine. Orthophosphate + Diphosphate + S-Adenosyl-L-methionine <=> ATP + L-Methionine + H2O (R00177, EC 2.5.1.6). Catalysed by S-adenosylmethionine synthetase: N149_1040.
  S-Ribosyl-L-homocysteine => L-Homocysteine. S-Ribosyl-L-homocysteine <=> (S)-4,5-Dihydroxypentane-2,3-dione + L-Homocysteine (R01291, EC 4.4.1.21). Catalysed by S-ribosylhomocysteine lyase: luxS (N149_1138).
  D-Fructose 1,6-bisphosphate <=> D-Glyceraldehyde 3-phosphate. D-Fructose 1,6-bisphosphate <=> Glycerone phosphate + D-Glyceraldehyde 3-phosphate (R01068, EC 4.1.2.13). Catalysed by fructose-bisphosphate aldolase, class II: fbaA (N149_1216).
  Prephenate => Phenylpyruvate. Prephenate <=> Phenylpyruvate + H2O + CO2 (R01373, EC 4.2.1.51). Catalysed by chorismate mutase / prephenate dehydratase: pheA.
  Phenylpyruvate => L-Phenylalanine. L-Phenylalanine + 2-Oxoglutarate <=> Phenylpyruvate + L-Glutamate (R00694, EC 2.6.1.1, 2.6.1.9). Catalysed by aspartate aminotransferase: N149_0703; histidinol-phosphate aminotransferase: N149_0313.
  L-Arogenate => L-Phenylalanine. L-Arogenate <=> L-Phenylalanine + H2O + CO2 (R00691, EC 4.2.1.51). Catalysed by chorismate mutase / prephenate dehydratase: pheA.
  D-Ribose 5-phosphate => 5-Phospho-alpha-D-ribose 1-diphosphate. ATP + D-Ribose 5-phosphate <=> AMP + 5-Phospho-alpha-D-ribose 1-diphosphate (R01049, EC 2.7.6.1). Catalysed by ribose-phosphate pyrophosphokinase: prs (N149_0891).
  Pyruvate => Oxaloacetate. ATP + Pyruvate + HCO3- <=> ADP + Orthophosphate + Oxaloacetate (R00344, EC 6.4.1.1). Catalysed by pyruvate carboxylase subunit A: N149_0972; pyruvate carboxylase subunit B: N149_0906.
  3-Methyl-2-oxobutanoic acid => alpha-Isopropylmalate. alpha-Isopropylmalate + CoA <=> Acetyl-CoA + 3-Methyl-2-oxobutanoic acid + H2O (R01213, EC 2.3.3.13). Catalysed by 2-isopropylmalate synthase: N149_0533, leuA (N149_1676).
  alpha-Isopropylmalate => (2R,3S)-3-Isopropylmalate. (2R,3S)-3-Isopropylmalate <=> alpha-Isopropylmalate (R10170, EC 4.2.1.33). Catalysed by 3-isopropylmalate/(R)-2-methylmalate dehydratase large subunit: leuC; 3-isopropylmalate/(R)-2-methylmalate dehydratase small subunit: leuD.
  (2R,3S)-3-Isopropylmalate => 4-Methyl-2-oxopentanoate. (2R,3S)-3-Isopropylmalate + NAD+ <=> 4-Methyl-2-oxopentanoate + CO2 + NADH + H+ (R10052, EC 1.1.1.85). Catalysed by 3-isopropylmalate dehydrogenase: leuB.
  L-Aspartate <=> Oxaloacetate. L-Aspartate + 2-Oxoglutarate <=> Oxaloacetate + L-Glutamate (R00355, EC 2.6.1.1). Catalysed by aspartate aminotransferase: N149_0703.
  L-Glutamate => L-Glutamine. ATP + L-Glutamate + Ammonia <=> ADP + Orthophosphate + L-Glutamine (R00253, EC 6.3.1.2). Catalysed by glutamine synthetase: glnA (N149_0653).
  L-Glutamine => L-Glutamate. 2 L-Glutamate + NADP+ <=> L-Glutamine + 2-Oxoglutarate + NADPH + H+ (R00114, EC 1.4.1.13). Catalysed by glutamate synthase (NADPH) large chain: gltB (N149_0011); glutamate synthase (NADPH) small chain: gltD (N149_0012).
  Glycine <=> L-Serine. 5,10-Methylenetetrahydrofolate + Glycine + H2O <=> Tetrahydrofolate + L-Serine (R00945, EC 2.1.2.1). Catalysed by glycine hydroxymethyltransferase: N149_0399.
  L-Serine => Pyruvate. L-Serine <=> Pyruvate + Ammonia (R00220, EC 4.3.1.17, 4.3.1.19). Catalysed by L-serine dehydratase: N149_0129; threonine dehydratase: N149_0768.
  (S)-1-Pyrroline-5-carboxylate => L-Proline. L-Proline + NAD+ <=> (S)-1-Pyrroline-5-carboxylate + NADH + H+ (R01248, EC 1.5.1.2). Catalysed by pyrroline-5-carboxylate reductase: N149_1017.
  O-Phospho-L-serine => L-Cysteine. O-Phospho-L-serine + Hydrogen sulfide <=> L-Cysteine + Orthophosphate (R07274, EC 2.5.1.47). Catalysed by cysteine synthase: cysK.
  L-Histidinol => L-Histidine. L-Histidinol + 2 NAD+ + H2O <=> L-Histidine + 2 NADH + 2 H+ (R01158, EC 1.1.1.23). Catalysed by histidinol dehydrogenase: hisD.
  L-Leucine <=> 4-Methyl-2-oxopentanoate. L-Leucine + 2-Oxoglutarate <=> 4-Methyl-2-oxopentanoate + L-Glutamate (R01090, EC 2.6.1.42). Catalysed by branched-chain amino acid aminotransferase: ilvE.

The pathway described above: Biosynthesis of amino acids - Campylobacter coli 15-537360
KEGG pathway ccq01230
Class: Pathway map

## Modules complete in this genome
  Valine/isoleucine biosynthesis, pyruvate => valine / 2-oxobutanoate => isoleucine (M00019)
  Serine biosynthesis, glycerate-3P => serine (M00020)
  Cysteine biosynthesis, serine => cysteine (M00021)
  Shikimate pathway, phosphoenolpyruvate + erythrose-4P => chorismate (M00022)
  Tryptophan biosynthesis, chorismate => tryptophan (M00023)
  Histidine biosynthesis, PRPP => histidine (M00026)
  Citrate cycle, first carbon oxidation, oxaloacetate => 2-oxoglutarate (M00010)
  Glycolysis, core module involving three-carbon compounds (M00002)
  PRPP biosynthesis, ribose-5P => PRPP (M00005)
  Pentose phosphate pathway, non-oxidative phase, fructose-6P => ribose-5P (M00007)
  Proline biosynthesis, glutamate => proline (M00015)
  Lysine biosynthesis, succinyl-DAP pathway, aspartate => lysine (M00016)
  Threonine biosynthesis, aspartate => homoserine => threonine (M00018)
  Isoleucine biosynthesis, threonine => 2-oxobutanoate => isoleucine (M00570)
  Leucine biosynthesis, 2-oxoisovalerate => 2-oxoisocaproate (M00432)
  Arginine biosynthesis, ornithine => arginine (M00844)
